Pathway: Metabolic pathways - Sporomusa carbonis (part 6 of 6)
KEGG pathway scao01100
Organism: Sporomusa carbonis (Prokaryotes > Bacteria > other Bacillota > Sporomusa)
Genes are placed on KEGG's reference pathway by orthology. The organism may not use every step.

Further reactions:
  Nicotinate D-ribonucleotide <=> Nicotinate. Nicotinate D-ribonucleotide + Diphosphate + ADP + Orthophosphate <=> Nicotinate + 5-Phospho-alpha-D-ribose 1-diphosphate + ATP + H2O + H+ (R01724, EC 6.3.4.21). Catalysed by nicotinate phosphoribosyltransferase: pncB1 (SCACP_15930).
  Nicotinate D-ribonucleotide <=> Nicotinate D-ribonucleoside. Nicotinate D-ribonucleotide + H2O <=> Nicotinate D-ribonucleoside + Orthophosphate (R03346, EC 3.1.3.5). Catalysed by 5'-nucleotidase: SCACP_10410; 5'/3'-nucleotidase: surE.
  NAD+ <=> NADP+. ATP + NAD+ <=> ADP + NADP+ (R00104, EC 2.7.1.23). Catalysed by NAD+ kinase: nadK (SCACP_19260).
  dGDP <=> dGTP. dGTP + Pyruvate <=> dGDP + Phosphoenolpyruvate (R01858, EC 2.7.1.40). Catalysed by pyruvate kinase: pyk.
  dGDP <=> dGMP. ATP + dGMP <=> ADP + dGDP (R02090, EC 2.7.4.8). Catalysed by guanylate kinase: gmk.
  dCDP <=> dCMP. ATP + dCMP <=> ADP + dCDP (R01665, EC 2.7.4.25). Catalysed by CMP/dCMP kinase: cmk.
  L-Alanine <=> Pyruvate. L-Alanine + NAD+ + H2O <=> Pyruvate + Ammonia + NADH + H+ (R00396, EC 1.4.1.1). Catalysed by alanine dehydrogenase: ald (SCACP_01440).
  L-Alanine <=> D-Alanine (R00401, EC 5.1.1.1). Catalysed by alanine racemase: alr1 (SCACP_01430).
  Formylmethanofuran <=> Formate. Formylmethanofuran + H2O <=> Formate + Methanofuran (R08060, EC 1.2.7.12). Catalysed by formylmethanofuran dehydrogenase subunit E: SCACP_06230.
  Formate <=> CO2. Formate + NAD+ <=> H+ + CO2 + NADH (R00519, EC 1.17.1.9). Catalysed by formate dehydrogenase subunit gamma: SCACP_31180.
  D-Arginine <=> 5-Guanidino-2-oxopentanoate. D-Arginine + 2-Oxo acid <=> 5-Guanidino-2-oxopentanoate + D-Amino acid (R02924, EC 2.6.1.21). Catalysed by D-alanine transaminase: dat.
  Indole <=> L-Tryptophan. L-Serine + Indole <=> L-Tryptophan + H2O (R00674, EC 4.2.1.20). Catalysed by tryptophan synthase alpha chain: trpA; tryptophan synthase beta chain: trpB.
  Pyridoxamine phosphate <=> Pyridoxamine. ATP + Pyridoxamine <=> ADP + Pyridoxamine phosphate (R02493, EC 2.7.1.35). Catalysed by pyridoxine kinase: pdxK, pdxY.
  D-Gluconic acid <=> 6-Phospho-D-gluconate. ATP + D-Gluconic acid <=> ADP + 6-Phospho-D-gluconate (R01737, EC 2.7.1.12). Catalysed by gluconokinase: xylB (SCACP_35260).
  O-Phospho-L-serine <=> L-Cysteine. O-Phospho-L-serine + Hydrogen sulfide <=> L-Cysteine + Orthophosphate (R07274, EC 2.5.1.47). Catalysed by cysteine synthase: cysK1_1, cysK1_2.
  Thymine <=> Thymidine. Thymidine + Orthophosphate <=> Thymine + 2-Deoxy-D-ribose 1-phosphate (R01570, EC 2.4.2.2). Catalysed by pyrimidine-nucleoside phosphorylase: pdp.
  dTTP <=> dTMP. dTTP + H2O <=> dTMP + Diphosphate (R11323, EC 3.6.1.-). Catalysed by nucleoside triphosphate pyrophosphatase: maf.
  Thymidine <=> dTMP. dTMP + H2O <=> Thymidine + Orthophosphate (R01569, EC 3.1.3.5). Catalysed by 5'-nucleotidase: SCACP_10410; 5'/3'-nucleotidase: surE.
  7,8-Diaminononanoate <=> 8-Amino-7-(carboxyamino)nonanoate. 7,8-Diaminononanoate + CO2 <=> 8-Amino-7-(carboxyamino)nonanoate (R12933, EC 6.3.3.3). Catalysed by dethiobiotin synthetase: bioD1.
  Biotin <=> Biotinyl-5'-AMP. ATP + Biotin <=> Diphosphate + Biotinyl-5'-AMP (R01074, EC 6.3.4.15). Catalysed by BirA family transcriptional regulator, biotin operon repressor / biotin---[acetyl-CoA-carboxylase] ligase: birA (SCACP_03560).
  Biotinyl-5'-AMP <=> Holo-[carboxylase]. Biotinyl-5'-AMP + Apo-[carboxylase] <=> AMP + Holo-[carboxylase] (R05145, EC 6.3.4.15). Catalysed by BirA family transcriptional regulator, biotin operon repressor / biotin---[acetyl-CoA-carboxylase] ligase: birA.
  Urea <=> HCO3-. Urea + 2 H2O <=> HCO3- + 2 Ammonia (R13420, EC 3.5.1.5). Catalysed by urease subunit alpha: ureC (SCACP_29880); urease subunit beta: ureB (SCACP_29890); urease subunit gamma: ureA (SCACP_29900).
  HCO3- <=> CO2. HCO3- + H+ <=> CO2 + H2O (R10092, EC 4.2.1.1). Catalysed by carbonic anhydrase: cynT (SCACP_09930), SCACP_39450.
  Starch <=> Dextrin. Starch <=> Dextrin + Maltose (R02112, EC 3.2.1.1). Catalysed by maltose alpha-D-glucosyltransferase / alpha-amylase: SCACP_09550.
  Maltodextrin <=> Maltose. Maltodextrin + H2O <=> Maltose (R11262, EC 3.2.1.1). Catalysed by maltose alpha-D-glucosyltransferase / alpha-amylase: SCACP_09550.
  Maltose <=> alpha,alpha-Trehalose (R01557, EC 5.4.99.16). Catalysed by maltose alpha-D-glucosyltransferase / alpha-amylase: SCACP_09550.
  S-Adenosyl-L-homocysteine <=> S-Inosyl-L-homocysteine. S-Adenosyl-L-homocysteine + H2O <=> S-Inosyl-L-homocysteine + Ammonia (R00193, EC 3.5.4.28). Catalysed by 5-methylthioadenosine/S-adenosylhomocysteine deaminase: mtaD, triA.
  Reduced FMN <=> Prenylated FMNH2. Dimethylallyl phosphate + Reduced FMN <=> Prenylated FMNH2 + Orthophosphate (R11225, EC 2.5.1.129). Catalysed by flavin prenyltransferase: shdB.
  Molybdoenzyme molybdenum cofactor <=> Cytidylyl molybdenum cofactor. Molybdoenzyme molybdenum cofactor + CTP <=> Cytidylyl molybdenum cofactor + Diphosphate (R11582, EC 2.7.7.76). Catalysed by molybdenum cofactor cytidylyltransferase: pucB (SCACP_33510).
  5-Oxoproline <=> L-Glutamate. ATP + 5-Oxoproline + 2 H2O <=> ADP + Orthophosphate + L-Glutamate (R00251, EC 3.5.2.9). Catalysed by 5-oxoprolinase (ATP-hydrolysing) subunit A: pxpA_1 (SCACP_06490), pxpA_2 (SCACP_34940).
  Propanoate <=> Propanoyl-CoA. ATP + Propanoate + CoA <=> AMP + Diphosphate + Propanoyl-CoA (R00925, EC 6.2.1.1). Catalysed by acetyl-CoA synthetase: acsA.
  Propanoate <=> Propanoyl-CoA. Acetyl-CoA + Propanoate <=> Acetate + Propanoyl-CoA (R00928, EC 2.8.3.1). Catalysed by propionate CoA-transferase: carA_1, carA_2, carA_3, carA_4.
  Propanoate <=> Propanoyl phosphate. ATP + Propanoate <=> ADP + Propanoyl phosphate (R01353, EC 2.7.2.1). Catalysed by acetate kinase: ackA.
  D-Tagatose 6-phosphate <=> D-Tagatose 1,6-bisphosphate. D-Tagatose 6-phosphate + ATP <=> D-Tagatose 1,6-bisphosphate + ADP (R03236, EC 2.7.1.11). Catalysed by 6-phosphofructokinase 1: pfkA; ATP-dependent phosphofructokinase / diphosphate-dependent phosphofructokinase: pfp.
  D-Tagatose 6-phosphate <=> D-Tagatose 1,6-bisphosphate. CTP + D-Tagatose 6-phosphate <=> CDP + D-Tagatose 1,6-bisphosphate (R03237, EC 2.7.1.11). Catalysed by 6-phosphofructokinase 1: pfkA.
  D-Tagatose 6-phosphate <=> D-Tagatose 1,6-bisphosphate. UTP + D-Tagatose 6-phosphate <=> UDP + D-Tagatose 1,6-bisphosphate (R03238, EC 2.7.1.11). Catalysed by 6-phosphofructokinase 1: pfkA.
  D-Tagatose 6-phosphate <=> D-Tagatose 1,6-bisphosphate. ITP + D-Tagatose 6-phosphate <=> IDP + D-Tagatose 1,6-bisphosphate (R03239, EC 2.7.1.11). Catalysed by 6-phosphofructokinase 1: pfkA.
  Glycerone <=> Glycerol. Glycerol + NAD+ <=> Glycerone + NADH + H+ (R01034, EC 1.1.1.6). Catalysed by glycerol dehydrogenase: dhaD (SCACP_11920).
  Putrescine <=> 4-Aminobutyraldehyde. Putrescine + 2-Oxoglutarate <=> 4-Aminobutyraldehyde + L-Glutamate (R01155, EC 2.6.1.82). Catalysed by putrescine aminotransferase: patA.
  L-Glutamate 5-semialdehyde <=> L-Glutamate. L-Glutamate 5-semialdehyde + NAD+ + H2O <=> L-Glutamate + NADH + H+ (R00245, EC 1.2.1.88). Catalysed by 1-pyrroline-5-carboxylate dehydrogenase: rocA1.
  3'-Phosphoadenylyl sulfate <=> Adenylyl sulfate. 3'-Phosphoadenylyl sulfate + H2O <=> Adenylyl sulfate + Orthophosphate (R00508, EC 3.1.3.7). Catalysed by bifunctional oligoribonuclease and PAP phosphatase NrnA: nrnA (SCACP_16630).
  sn-Glycerol 3-phosphate <=> Glycerone phosphate. sn-Glycerol 3-phosphate + NAD+ <=> Glycerone phosphate + NADH + H+ (R00842, EC 1.1.1.94). Catalysed by glycerol-3-phosphate dehydrogenase (NAD(P)+): gpsA (SCACP_18660).
  sn-Glycerol 3-phosphate <=> Glycerone phosphate. sn-Glycerol 3-phosphate + NADP+ <=> Glycerone phosphate + NADPH + H+ (R00844, EC 1.1.1.94). Catalysed by glycerol-3-phosphate dehydrogenase (NAD(P)+): gpsA.
  sn-Glycerol 3-phosphate <=> 1-Acyl-sn-glycerol 3-phosphate. Acyl phosphate + sn-Glycerol 3-phosphate <=> 1-Acyl-sn-glycerol 3-phosphate + Orthophosphate (R12241, EC 2.3.1.275). Catalysed by acyl phosphate:glycerol-3-phosphate acyltransferase: plsY (SCACP_18670).
  1,2-Diacyl-sn-glycerol <=> 3-D-Glucosyl-1,2-diacylglycerol. UDP-glucose + 1,2-Diacyl-sn-glycerol <=> UDP + 3-D-Glucosyl-1,2-diacylglycerol (R02689, EC 2.4.1.315). Catalysed by processive 1,2-diacylglycerol beta-glucosyltransferase: ugtP_1 (SCACP_03320), ugtP_2 (SCACP_15970).
  3-D-Glucosyl-1,2-diacylglycerol <=> Diglucosyldiacylglycerol. 3-D-Glucosyl-1,2-diacylglycerol + UDP-glucose <=> Diglucosyldiacylglycerol + UDP (R04377, EC 2.4.1.315). Catalysed by processive 1,2-diacylglycerol beta-glucosyltransferase: ugtP_1, ugtP_2.
  [Glycine cleavage system H]-N6-octanoyl-L-lysine <=> Dihydrolipoylprotein (R12691). Catalysed by lipoyl synthase: SCACP_38790; lipoyl synthase: bioB_4 (SCACP_38780).
  D-Glucose 6-phosphate <=> D-Glucose. ATP + D-Glucose <=> ADP + D-Glucose 6-phosphate (R00299, EC 2.7.1.1). Catalysed by hexokinase: SCACP_28740.
  D-Glucose 6-phosphate <=> D-Fructose 6-phosphate (R00771, EC 5.3.1.9). Catalysed by glucose-6-phosphate isomerase: pgi.
  D-Ornithine <=> 5-Amino-2-oxopentanoic acid. D-Ornithine + 2-Oxo acid <=> 5-Amino-2-oxopentanoic acid + D-Amino acid (R02459, EC 2.6.1.21). Catalysed by D-alanine transaminase: dat.
  Glutathione <=> Cys-Gly. Glutathione + H2O <=> Cys-Gly + L-Glutamate (R00494, EC 3.4.19.13). Catalysed by gamma-glutamyltranspeptidase / glutathione hydrolase: ywrD (SCACP_36010).
  Cys-Gly <=> Glycine + L-Cysteine. Cys-Gly + H2O <=> L-Cysteine + Glycine (R00899, EC 3.4.11.1). Catalysed by leucyl aminopeptidase: pepA (SCACP_17000).
  Glutathione <=> (5-L-Glutamyl)-L-amino acid. Glutathione + L-Amino acid <=> Cys-Gly + (5-L-Glutamyl)-L-amino acid (R01262, EC 2.3.2.2). Catalysed by gamma-glutamyltranspeptidase / glutathione hydrolase: ywrD.
  R-S-Glutathione <=> R-S-Cysteinylglycine. R-S-Glutathione + H2O <=> R-S-Cysteinylglycine + L-Glutamate (R03916, EC 2.3.2.2). Catalysed by gamma-glutamyltranspeptidase / glutathione hydrolase: ywrD.
  R-S-Cysteinylglycine <=> S-Substituted L-cysteine. R-S-Cysteinylglycine + H2O <=> S-Substituted L-cysteine + Glycine (R04951, EC 3.4.11.1). Catalysed by leucyl aminopeptidase: pepA.
  L-Fuculose 1-phosphate <=> Glycerone phosphate. L-Fuculose 1-phosphate <=> Glycerone phosphate + (S)-Lactaldehyde (R02262, EC 4.1.2.17). Catalysed by L-fuculose-phosphate aldolase: drdA.
  Nitroalkane <=> Nitrite. Ethylnitronate + Oxygen + Reduced FMN <=> Acetaldehyde + Nitrite + FMN + H2O (R00025, EC 1.13.12.16). Catalysed by nitronate monooxygenase: SCACP_15630.
  4-Hydroxy-2-oxoglutarate <=> Glyoxylate. 4-Hydroxy-2-oxoglutarate <=> Pyruvate + Glyoxylate (R00470, EC 4.1.3.42). Catalysed by 2-dehydro-3-deoxyphosphogluconate aldolase / (4S)-4-hydroxy-2-oxoglutarate aldolase: kdgA.
  L-Asparagine <=> L-Aspartate. ATP + L-Aspartate + L-Glutamine + H2O <=> AMP + Diphosphate + L-Asparagine + L-Glutamate (R00578, EC 6.3.5.4). Catalysed by asparagine synthase (glutamine-hydrolysing): asnO (SCACP_07150).
  ITP <=> IMP. ITP + H2O <=> IMP + Diphosphate (R00720, EC 3.6.1.66). Catalysed by XTP/dITP diphosphohydrolase: rdgB.
  ITP <=> IDP. ATP + IDP <=> ADP + ITP (R00722, EC 2.7.4.6). Catalysed by nucleoside-diphosphate kinase: ndk.
  D-Ribose <=> D-Ribose 5-phosphate. ATP + D-Ribose <=> ADP + D-Ribose 5-phosphate (R01051, EC 2.7.1.15). Catalysed by ribokinase: rbsK_1 (SCACP_00330), rbsK_2 (SCACP_00520), rbsK_3 (SCACP_00710).
  ADP-ribose <=> D-Ribose 5-phosphate. ADP-ribose + H2O <=> AMP + D-Ribose 5-phosphate (R01054, EC 3.6.1.13, 3.6.1.-). Catalysed by ADP-ribose diphosphatase: nudF (SCACP_19170).
  Butanal <=> Butanoyl-CoA. Butanal + CoA + NAD+ <=> Butanoyl-CoA + NADH + H+ (R01172, EC 1.2.1.10). Catalysed by acetaldehyde dehydrogenase: bphJ.
  Butanoylphosphate <=> Butanoyl-CoA. Butanoyl-CoA + Orthophosphate <=> CoA + Butanoylphosphate (R01174, EC 2.3.1.19). Catalysed by phosphate butyryltransferase: pta_1 (SCACP_12640), pta_2 (SCACP_34060).
  O-Acetyl-L-homoserine <=> L-Homocysteine. O-Acetyl-L-homoserine + Hydrogen sulfide <=> L-Homocysteine + Acetate (R01287, EC 2.5.1.49). Catalysed by O-acetylhomoserine (thiol)-lyase: SCACP_07380.
  2-Oxosuccinamate <=> Oxaloacetate. 2-Oxosuccinamate + H2O <=> Oxaloacetate + Ammonia (R00348, EC 3.5.1.3). Catalysed by omega-amidase: nit1.
  Cob(I)alamin <=> Cobamide coenzyme. ATP + Cob(I)alamin <=> Triphosphate + Cobamide coenzyme (R01492, EC 2.5.1.17). Catalysed by cob(I)alamin adenosyltransferase: yvqK; cob(I)alamin adenosyltransferase: cobO_1, cobO_2.
  Deoxycytidine <=> dCMP. dCMP + H2O <=> Deoxycytidine + Orthophosphate (R01664, EC 3.1.3.5). Catalysed by 5'-nucleotidase: SCACP_10410; 5'/3'-nucleotidase: surE.
  Butanoylphosphate <=> Butanoic acid. ATP + Butanoic acid <=> ADP + Butanoylphosphate (R01688, EC 2.7.2.7). Catalysed by butyrate kinase: buk2_1 (SCACP_00150), buk2_2 (SCACP_04850), buk2_3 (SCACP_19200), buk2_4 (SCACP_34070).
  Butanoic acid <=> Butanoyl-CoA. Butanoyl-CoA + Acetate <=> Butanoic acid + Acetyl-CoA (R01179, EC 2.8.3.8). Catalysed by acetate CoA/acetoacetate CoA-transferase alpha subunit: atoD; acetate CoA/acetoacetate CoA-transferase beta subunit: atoA.
  (R)-S-Lactoylglutathione <=> (R)-Lactate. (R)-S-Lactoylglutathione + H2O <=> Glutathione + (R)-Lactate (R01736, EC 3.1.2.6). Catalysed by hydroxyacylglutathione hydrolase: gloC (SCACP_19760).
  O-Acetyl-L-homoserine <=> L-Homoserine. Acetyl-CoA + L-Homoserine <=> CoA + O-Acetyl-L-homoserine (R01776, EC 2.3.1.31). Catalysed by homoserine O-acetyltransferase/O-succinyltransferase: metXA; homoserine O-succinyltransferase/O-acetyltransferase: metAA.
  D-Glucosamine <=> D-Glucosamine 6-phosphate. ATP + D-Glucosamine <=> ADP + D-Glucosamine 6-phosphate (R01961, EC 2.7.1.1). Catalysed by hexokinase: SCACP_28740.
  O-Acetyl-L-homoserine <=> L-Homocysteine. O-Acetyl-L-homoserine + Thiosulfate + Thioredoxin + H+ <=> L-Homocysteine + Sulfite + Thioredoxin disulfide + Acetate (R02026). Catalysed by cystathionine gamma-synthase: mccB_2; O-acetylhomoserine (thiol)-lyase: SCACP_07380.
  (S)-Lactaldehyde <=> Methylglyoxal. (S)-Lactaldehyde + NAD+ <=> Methylglyoxal + NADH + H+ (R10715, EC 1.1.1.6). Catalysed by glycerol dehydrogenase: dhaD.
  Nicotinamide-beta-riboside <=> Nicotinamide D-ribonucleotide. Nicotinamide D-ribonucleotide + H2O <=> Nicotinamide-beta-riboside + Orthophosphate (R02323, EC 3.1.3.5). Catalysed by 5'-nucleotidase: SCACP_10410; 5'/3'-nucleotidase: surE.
  Nicotinamide D-ribonucleotide <=> NAD+. ATP + Nicotinamide D-ribonucleotide <=> Diphosphate + NAD+ (R00137, EC 2.7.7.18). Catalysed by nicotinate-nucleotide adenylyltransferase: nadD.
  Propane-1,2-diol <=> Propanal. Propane-1,2-diol <=> Propanal + H2O (R02376, EC 4.2.1.28). Catalysed by propanediol dehydratase large subunit: dhaB (SCACP_07660); propanediol dehydratase medium subunit: pduD (SCACP_07670); propanediol dehydratase small subunit: pduE (SCACP_07680).
  Deoxycytidine <=> Deoxyuridine. Deoxycytidine + H2O <=> Deoxyuridine + Ammonia (R02485, EC 3.5.4.5). Catalysed by cytidine deaminase: cdd.
  Deoxyuridine <=> dUMP. dUMP + H2O <=> Deoxyuridine + Orthophosphate (R02102, EC 3.1.3.5). Catalysed by 5'-nucleotidase: SCACP_10410; 5'/3'-nucleotidase: surE.
  Deoxyuridine <=> Uracil. Deoxyuridine + Orthophosphate <=> Uracil + 2-Deoxy-D-ribose 1-phosphate (R02484, EC 2.4.2.2). Catalysed by pyrimidine-nucleoside phosphorylase: pdp.
  (R)-S-Lactoylglutathione <=> Methylglyoxal. (R)-S-Lactoylglutathione <=> Glutathione + Methylglyoxal (R02530, EC 4.4.1.5). Catalysed by lactoylglutathione lyase: epi_1 (SCACP_04910), gloA (SCACP_34020).
  beta-D-Fructose 6-phosphate <=> alpha-D-Glucose 6-phosphate. alpha-D-Glucose 6-phosphate <=> beta-D-Fructose 6-phosphate (R02740, EC 5.3.1.9). Catalysed by glucose-6-phosphate isomerase: pgi.
  2-Deoxy-D-ribose 1-phosphate <=> 2-Deoxy-D-ribose 5-phosphate (R02749, EC 5.4.2.7). Catalysed by phosphopentomutase: deoB.
  2-Deoxy-D-ribose 5-phosphate <=> D-Glyceraldehyde 3-phosphate. 2-Deoxy-D-ribose 5-phosphate <=> D-Glyceraldehyde 3-phosphate + Acetaldehyde (R01066, EC 4.1.2.4). Catalysed by deoxyribose-phosphate aldolase: deoC (SCACP_37740).
  2-Deoxy-D-ribose 5-phosphate <=> Deoxyribose. 2-Deoxy-D-ribose 5-phosphate + ADP <=> Deoxyribose + ATP (R02750, EC 2.7.1.15). Catalysed by ribokinase: rbsK_1, rbsK_2, rbsK_3.
  3-Oxoacyl-[acyl-carrier protein] <=> (3R)-3-Hydroxyacyl-[acyl-carrier protein]. (3R)-3-Hydroxyacyl-[acyl-carrier protein] + NADP+ <=> 3-Oxoacyl-[acyl-carrier protein] + NADPH + H+ (R02767, EC 1.1.1.100). Catalysed by 3-oxoacyl-[acyl-carrier protein] reductase: fabG_1, fabG_2, fabG_3, fabG_4.
  (3R)-3-Hydroxyacyl-[acyl-carrier protein] <=> trans-2,3-Dehydroacyl-[acyl-carrier protein]. (3R)-3-Hydroxyacyl-[acyl-carrier protein] <=> trans-2,3-Dehydroacyl-[acyl-carrier protein] + H2O (R10208, EC 4.2.1.59). Catalysed by 3-hydroxyacyl-[acyl-carrier-protein] dehydratase: fabZ.
  UDP-N-acetylmuramoyl-L-alanine <=> UDP-N-acetylmuramoyl-L-alanyl-D-glutamate. ATP + UDP-N-acetylmuramoyl-L-alanine + D-Glutamate <=> ADP + Orthophosphate + UDP-N-acetylmuramoyl-L-alanyl-D-glutamate (R02783, EC 6.3.2.9). Catalysed by UDP-N-acetylmuramoylalanine--D-glutamate ligase: murD (SCACP_15210).
  UDP-N-acetylmuramoyl-L-alanyl-gamma-D-glutamyl-L-lysine <=> UDPMurNAc(oyl-L-Ala-D-gamma-Glu-L-Lys-D-Ala-D-Ala). ATP + UDP-N-acetylmuramoyl-L-alanyl-gamma-D-glutamyl-L-lysine + D-Alanyl-D-alanine <=> ADP + Orthophosphate + UDPMurNAc(oyl-L-Ala-D-gamma-Glu-L-Lys-D-Ala-D-Ala) (R04573, EC 6.3.2.10). Catalysed by UDP-N-acetylmuramoyl-tripeptide--D-alanyl-D-alanine ligase: murF.
  UDPMurNAc(oyl-L-Ala-D-gamma-Glu-L-Lys-D-Ala-D-Ala) <=> MurAc(oyl-L-Ala-D-gamma-Glu-L-Lys-D-Ala-D-Ala)-diphospho-undecaprenol. UDPMurNAc(oyl-L-Ala-D-gamma-Glu-L-Lys-D-Ala-D-Ala) + di-trans,poly-cis-Undecaprenyl phosphate <=> UMP + MurAc(oyl-L-Ala-D-gamma-Glu-L-Lys-D-Ala-D-Ala)-diphospho-undecaprenol (R05629, EC 2.7.8.13). Catalysed by phospho-N-acetylmuramoyl-pentapeptide-transferase: mraY.
  MurAc(oyl-L-Ala-D-gamma-Glu-L-Lys-D-Ala-D-Ala)-diphospho-undecaprenol <=> Undecaprenyl-diphospho-N-acetylmuramoyl-(N-acetylglucosamine)-L-alanyl-gamma-D-glutamyl-L-lysyl-D-alanyl-D-alanine. MurAc(oyl-L-Ala-D-gamma-Glu-L-Lys-D-Ala-D-Ala)-diphospho-undecaprenol + UDP-N-acetyl-alpha-D-glucosamine <=> Undecaprenyl-diphospho-N-acetylmuramoyl-(N-acetylglucosamine)-L-alanyl-gamma-D-glutamyl-L-lysyl-D-alanyl-D-alanine + UDP (R05662, EC 2.4.1.227). Catalysed by UDP-N-acetylglucosamine--N-acetylmuramyl-(pentapeptide) pyrophosphoryl-undecaprenol N-acetylglucosamine transferase: murG_1.
  XTP <=> Xanthosine 5'-phosphate. XTP + H2O <=> Xanthosine 5'-phosphate + Diphosphate (R02720, EC 3.6.1.66). Catalysed by XTP/dITP diphosphohydrolase: rdgB.
  Pantetheine <=> Pantetheine 4'-phosphate. ATP + Pantetheine <=> ADP + Pantetheine 4'-phosphate (R02971, EC 2.7.1.33). Catalysed by type III pantothenate kinase: coaX.
  Vinylacetyl-CoA <=> Crotonoyl-CoA (R03031, EC 5.3.3.3). Catalysed by 4-hydroxybutyryl-CoA dehydratase / vinylacetyl-CoA-Delta-isomerase: abfD_1, abfD_2, abfD_3.
  UDP-N-acetylmuramoyl-L-alanine <=> UDP-N-acetylmuramate. ATP + UDP-N-acetylmuramate + L-Alanine <=> ADP + Orthophosphate + UDP-N-acetylmuramoyl-L-alanine (R03193, EC 6.3.2.8). Catalysed by UDP-N-acetylmuramate--alanine ligase: murC (SCACP_15240).
  O-Acetyl-L-homoserine <=> L-Cystathionine. O-Acetyl-L-homoserine + L-Cysteine <=> L-Cystathionine + Acetate (R03217, EC 2.5.1.48). Catalysed by cystathionine gamma-synthase: mccB_2.
  2-Carboxy-2,5-dihydro-5-oxofuran-2-acetate <=> 2-Oxo-2,3-dihydrofuran-5-acetate. 2-Carboxy-2,5-dihydro-5-oxofuran-2-acetate <=> 2-Oxo-2,3-dihydrofuran-5-acetate + CO2 (R03470, EC 4.1.1.44). Catalysed by 4-carboxymuconolactone decarboxylase: SCACP_25170.
  2',3'-Cyclic AMP <=> 3'-AMP. 2',3'-Cyclic AMP + H2O <=> 3'-AMP (R03537, EC 3.1.4.16). Catalysed by 2',3'-cyclic-nucleotide 2'-phosphodiesterase / 3'-nucleotidase: yfkN (SCACP_03150).
  3'-AMP <=> Adenosine. 3'-AMP + H2O <=> Adenosine + Orthophosphate (R01562, EC 3.1.3.6). Catalysed by 2',3'-cyclic-nucleotide 2'-phosphodiesterase / 3'-nucleotidase: yfkN; 5'/3'-nucleotidase: surE.
  2',3'-Cyclic UMP <=> 3'-UMP. 2',3'-Cyclic UMP + H2O <=> 3'-UMP (R03538, EC 3.1.4.16). Catalysed by 2',3'-cyclic-nucleotide 2'-phosphodiesterase / 3'-nucleotidase: yfkN.
  3'-UMP <=> Uridine. 3'-UMP + H2O <=> Uridine + Orthophosphate (R01877, EC 3.1.3.6). Catalysed by 2',3'-cyclic-nucleotide 2'-phosphodiesterase / 3'-nucleotidase: yfkN; 5'/3'-nucleotidase: surE.
  Carbamate <=> Carbamoyl phosphate. ATP + Carbamate <=> ADP + Carbamoyl phosphate (R01395, EC 6.3.5.5). Catalysed by carbamoyl-phosphate synthase large subunit: carB; carbamoyl-phosphate synthase small subunit: carA_5.
  D-Allose 6-phosphate <=> D-Allulose 6-phosphate (R09030, EC 5.3.1.6). Catalysed by ribose 5-phosphate isomerase B: ywlF.
  Hydrogen selenide <=> Selenophosphoric acid. ATP + Hydrogen selenide + H2O <=> AMP + Selenophosphoric acid + Orthophosphate (R03595, EC 2.7.9.3). Catalysed by selenide, water dikinase: selD (SCACP_41130).
  Selenophosphoric acid <=> L-Selenocysteinyl-tRNA(Sec). L-Seryl-tRNA(Sec) + Selenophosphoric acid <=> L-Selenocysteinyl-tRNA(Sec) + Orthophosphate (R08219, EC 2.9.1.1). Catalysed by L-seryl-tRNA(Ser) seleniumtransferase: selA (SCACP_41260).
  Glutaminyl-tRNA <=> L-Glutamine. ATP + L-Glutamine + tRNA(Gln) <=> AMP + Diphosphate + Glutaminyl-tRNA (R03652, EC 6.1.1.18). Catalysed by glutaminyl-tRNA synthetase: glnS (SCACP_27390).
  Glutaminyl-tRNA <=> L-Glutamyl-tRNA(Gln). Glutaminyl-tRNA + L-Glutamate + Orthophosphate + ADP <=> L-Glutamyl-tRNA(Gln) + L-Glutamine + ATP + H2O (R03905, EC 6.3.5.7). Catalysed by aspartyl-tRNA(Asn)/glutamyl-tRNA(Gln) amidotransferase subunit A: gatA (SCACP_26830); aspartyl-tRNA(Asn)/glutamyl-tRNA(Gln) amidotransferase subunit B: gatB (SCACP_26820); aspartyl-tRNA(Asn)/glutamyl-tRNA(Gln) amidotransferase subunit C: gatC (SCACP_26840).
  L-Glutamyl-tRNA(Gln) <=> L-Glutamate. ATP + L-Glutamate + tRNA(Gln) <=> AMP + Diphosphate + L-Glutamyl-tRNA(Gln) (R03651, EC 6.1.1.24). Catalysed by nondiscriminating glutamyl-tRNA synthetase: gltX_1.
  2',3'-Cyclic CMP <=> 3'-CMP. 2',3'-Cyclic CMP + H2O <=> 3'-CMP (R03929, EC 3.1.4.16). Catalysed by 2',3'-cyclic-nucleotide 2'-phosphodiesterase / 3'-nucleotidase: yfkN.
  3'-CMP <=> Cytidine. 3'-CMP + H2O <=> Cytidine + Orthophosphate (R02370, EC 3.1.3.6). Catalysed by 2',3'-cyclic-nucleotide 2'-phosphodiesterase / 3'-nucleotidase: yfkN; 5'/3'-nucleotidase: surE.
  2-Methylbut-2-enoyl-CoA <=> (S)-2-Methylbutanoyl-CoA. (S)-2-Methylbutanoyl-CoA + Acceptor <=> 2-Methylbut-2-enoyl-CoA + Reduced acceptor (R03172, EC 1.3.8.1). Catalysed by butyryl-CoA dehydrogenase: SCACP_00240, SCACP_33740, SCACP_35620.
  O-1-Alk-1-enyl-2-acyl-sn-glycero-3-phosphoethanolamine <=> 1-Alkenyl-2-acylglycerol. O-1-Alk-1-enyl-2-acyl-sn-glycero-3-phosphoethanolamine + H2O <=> 1-Alkenyl-2-acylglycerol + Ethanolamine phosphate (R07381, EC 3.1.4.3). Catalysed by phospholipase C: SCACP_03310.
  L-Selenocysteine <=> L-Selenocystathionine. O-Phosphorylhomoserine + L-Selenocysteine <=> L-Selenocystathionine + Orthophosphate (R04944, EC 2.5.1.48). Catalysed by cystathionine gamma-synthase: mccB_2.
  Selenohomocysteine <=> L-Selenomethionine. Selenohomocysteine + 5-Methyltetrahydropteroyltri-L-glutamate <=> L-Selenomethionine + Tetrahydropteroyltri-L-glutamate (R09365, EC 2.1.1.13). Catalysed by 5-methyltetrahydrofolate--homocysteine methyltransferase: acsE_1, acsE_3, acsE_4, acsE_5, acsE_6, metH_10.
  L-Selenomethionine <=> Selenomethionyl-tRNA(Met). ATP + L-Selenomethionine + tRNA(Met) <=> AMP + Diphosphate + Selenomethionyl-tRNA(Met) (R04773, EC 6.1.1.10). Catalysed by methionyl-tRNA synthetase: metG (SCACP_02300).
  L-Selenocysteine <=> L-Selenocystathionine. O-Succinyl-L-homoserine + L-Selenocysteine <=> L-Selenocystathionine + Succinate (R04946, EC 2.5.1.48). Catalysed by cystathionine gamma-synthase: mccB_2.
  2',3'-Cyclic GMP <=> Guanosine 3'-phosphate. 2',3'-Cyclic GMP + H2O <=> Guanosine 3'-phosphate (R05135, EC 3.1.4.16). Catalysed by 2',3'-cyclic-nucleotide 2'-phosphodiesterase / 3'-nucleotidase: yfkN.
  Guanosine 3'-phosphate <=> Guanosine. Guanosine 3'-phosphate + H2O <=> Guanosine + Orthophosphate (R02148, EC 3.1.3.6). Catalysed by 2',3'-cyclic-nucleotide 2'-phosphodiesterase / 3'-nucleotidase: yfkN; 5'/3'-nucleotidase: surE.
  Cobalt-precorrin 3 <=> Cobalt-precorrin 4. Cobalt-precorrin 3 + S-Adenosyl-L-methionine <=> Cobalt-precorrin 4 + S-Adenosyl-L-homocysteine (R05809, EC 2.1.1.131). Catalysed by precorrin-3B C17-methyltransferase / cobalt-factor III methyltransferase: SCACP_14920.
  Propane-1,2-diol <=> Hydroxyacetone. Propane-1,2-diol + NAD+ <=> Hydroxyacetone + NADH + H+ (R10717, EC 1.1.1.6). Catalysed by glycerol dehydrogenase: dhaD.
  (S)-2-Aminobutanoate <=> 2-Oxobutanoate. (S)-2-Aminobutanoate + 2-Oxoglutarate <=> 2-Oxobutanoate + L-Glutamate (R10991, EC 2.6.1.42). Catalysed by branched-chain amino acid aminotransferase: ilvK, ilvE.
  H. pylori KDO2-lipid IVA <=> Stearoyl-KDO2-lipid IVA. Octadecanoyl-[acyl-carrier protein] + H. pylori KDO2-lipid IVA <=> Stearoyl-KDO2-lipid IVA + Acyl-carrier protein (R12193, EC 2.3.1.-). Catalysed by Kdo2-lipid IVA lauroyltransferase/acyltransferase: lpxL_1, lpxL_2.
  Acyl-[acyl-carrier protein] <=> Acyl phosphate. Acyl-[acyl-carrier protein] + Orthophosphate <=> Acyl phosphate + Acyl-carrier protein (R12240, EC 2.3.1.274). Catalysed by phosphate acyltransferase: plsX (SCACP_15570).
  2-Dehydro-3-deoxy-L-fuconate <=> (S)-Lactaldehyde. 2-Dehydro-3-deoxy-L-fuconate <=> Pyruvate + (S)-Lactaldehyde (R13181, EC 4.1.2.64). Catalysed by 2-dehydro-3-deoxy-L-fuconate aldolase: yjhH (SCACP_35780).
  Acyl-[acyl-carrier protein] + Malonyl-[acyl-carrier protein] <=> 3-Oxoacyl-[acyl-carrier protein] + CO2 + Acyl-carrier protein (R02768, EC 2.3.1.179). Catalysed by 3-oxoacyl-[acyl-carrier-protein] synthase II: fabF.

Other genes on the map:
  atpB (SCACP_33060): (GenBank) ATP synthase subunit a [K02108]
  atpF (SCACP_33040): (GenBank) ATP synthase subunit b, sodium ion specific [K02109]
  atpE (SCACP_33050): (GenBank) ATP synthase subunit c, sodium ion specific [K02110]
  atpA (SCACP_33020): (GenBank) ATP synthase subunit alpha [K02111; EC 7.1.2.2, 7.2.2.1]
  atpD (SCACP_33000): (GenBank) ATP synthase subunit beta [K02112; EC 7.1.2.2, 7.2.2.1]
  atpH (SCACP_33030): (GenBank) ATP synthase subunit delta [K02113]
  atpC (SCACP_32990): (GenBank) ATP synthase epsilon chain [K02114]
  atpG (SCACP_33010): (GenBank) ATP synthase gamma chain [K02115]
  rfaC (SCACP_12030): (GenBank) Lipopolysaccharide heptosyltransferase 1 [K02841; EC 2.4.99.23]
  rfaF (SCACP_32270): (GenBank) ADP-heptose--LPS heptosyltransferase 2 [K02841; EC 2.4.99.23]
  SCACP_07410: NADH dehydrogenase-like protein [K03885; EC 1.6.5.9]
  SCACP_08340: NADH dehydrogenase-like protein [K03885; EC 1.6.5.9]
  pbpA_2 (SCACP_17980): (GenBank) Penicillin-binding protein A [K05364]
  pbpF (SCACP_20050): (GenBank) Penicillin-binding protein 1F [K05366; EC 2.4.99.28, 3.4.16.4]
  mrdA_2 (SCACP_13580): (GenBank) Peptidoglycan D,D-transpeptidase MrdA [K05515; EC 3.4.16.4]
  mrdA_3 (SCACP_29020): (GenBank) Peptidoglycan D,D-transpeptidase MrdA [K05515; EC 3.4.16.4]
  mrdA_4 (SCACP_37930): (GenBank) Peptidoglycan D,D-transpeptidase MrdA [K05515; EC 3.4.16.4]
  SCACP_01460: hypothetical protein [K07258; EC 3.4.16.4]
  dacB (SCACP_18890): (GenBank) D-alanyl-D-alanine carboxypeptidase DacB [K07258; EC 3.4.16.4]
  dacF (SCACP_19100): (GenBank) D-alanyl-D-alanine carboxypeptidase DacF [K07258; EC 3.4.16.4]
  spoVD_1 (SCACP_01360): (GenBank) Stage V sporulation protein D [K08384]
  spoVD_2 (SCACP_15170): (GenBank) Stage V sporulation protein D [K08384]
  spoVD_3 (SCACP_19510): (GenBank) Stage V sporulation protein D [K08384]

Modules complete in this genome:
  Lysine biosynthesis, DAP aminotransferase pathway, aspartate => lysine (M00527)
  Valine/isoleucine biosynthesis, pyruvate => valine / 2-oxobutanoate => isoleucine (M00019)
  Serine biosynthesis, glycerate-3P => serine (M00020)
  Cysteine biosynthesis, serine => cysteine (M00021)
  Shikimate pathway, phosphoenolpyruvate + erythrose-4P => chorismate (M00022)
  Tryptophan biosynthesis, chorismate => tryptophan (M00023)
  C10-C20 isoprenoid biosynthesis, bacteria (M00364)
  Histidine biosynthesis, PRPP => histidine (M00026)
  Ornithine biosynthesis, glutamate => ornithine (M00028)
  Adenine ribonucleotide biosynthesis, IMP => ADP,ATP (M00049)
  Guanine ribonucleotide biosynthesis, IMP => GDP,GTP (M00050)
  Pyrimidine ribonucleotide biosynthesis, UMP => UDP/UTP,CDP/CTP (M00052)
  CMP-KDO biosynthesis, ribulose-5P => CMP-KDO (M00063)
  C1-unit interconversion, prokaryotes (M00140)
  Histidine degradation, histidine => N-formiminoglutamate => glutamate (M00045)
  Glycolysis, core module involving three-carbon compounds (M00002)
  Gluconeogenesis, oxaloacetate => fructose-6P (M00003)
  PRPP biosynthesis, ribose-5P => PRPP (M00005)
  Glycolysis (Embden-Meyerhof pathway), glucose => pyruvate (M00001)
  NAD biosynthesis, aspartate => quinolinate => NAD (M00115)
  Reductive acetyl-CoA pathway (Wood-Ljungdahl pathway) (M00377)
  Pentose phosphate pathway, non-oxidative phase, fructose-6P => ribose-5P (M00007)
  Proline biosynthesis, glutamate => proline (M00015)
  Threonine biosynthesis, aspartate => homoserine => threonine (M00018)
  Coenzyme A biosynthesis, pantothenate => CoA (M00120)
  Biotin biosynthesis, pimeloyl-ACP/CoA => biotin (M00123)
  C5 isoprenoid biosynthesis, non-mevalonate pathway (M00096)
  UDP-Glc biosynthesis, Glc => UDP-Glc (M00549)
  Glycine cleavage system (M00621)
  UDP-Gal biosynthesis, Gal => UDP-Gal (M00554)
  Isoleucine biosynthesis, threonine => 2-oxobutanoate => isoleucine (M00570)
  F-type ATPase, prokaryotes and chloroplasts (M00157)
  Biotin biosynthesis, BioW pathway, pimelate => pimeloyl-CoA => biotin (M00577)
  Phosphate acetyltransferase-acetate kinase pathway, acetyl-CoA => acetate (M00579)
  Leucine biosynthesis, 2-oxoisovalerate => 2-oxoisocaproate (M00432)
  Fatty acid biosynthesis, elongation (M00083)
  Pyruvate oxidation, pyruvate => acetyl-CoA (M00307)
  Phosphatidylethanolamine (PE) biosynthesis, PA => PS => PE (M00093)
  Nitrogen fixation, nitrogen => ammonia (M00175)
  Arginine biosynthesis, ornithine => arginine (M00844)
  Heme biosynthesis, archaea, siroheme => heme (M00847)
  dTDP-L-Rha biosynthesis, Glc-1P => dTDP-L-Rha (M00793)
  Glycogen biosynthesis, glucose-1P => glycogen/starch (M00854)
  Lipoic acid biosynthesis, plants and bacteria, octanoyl-ACP => dihydrolipoyl-E2/H (M00881)
  UDP-GlcNAc biosynthesis, prokaryotes, Fru-6P => UDP-GlcNAc (M00909)
  Pyridoxal phosphate biosynthesis, R5P + glyceraldehyde-3P + glutamine => pyridoxal-P (M00916)
  Thiamine salvage pathway, HMP/HET => TMP (M00899)
  UDP-MurNAc biosynthesis, Fru-6P => UDP-MurNAc (M00995)
  GDP-L-Fuc biosynthesis, GDP-Man => GDP-L-Fuc (M01016)
  GDP-Man biosynthesis, Man => GDP-Man (M01015)
  GDP-Man biosynthesis, Fru-6P => GDP-Man (M01000)
